One subsystem of AGORA2 Escherichia coli O104 H4 str Ec12 0466, a genome-scale metabolic model of Escherichia coli O104 H4 str Ec12 0466, version 2.01: 20 reactions and 27 genes.

reaction | equation | compartment | EC | gene rule | PMID
L-aspartate oxidase | L-aspartate + Water + O2 → Hydrogen peroxide + Ammonium + Oxaloacetate | cytosol | 1.4.3.16 | AK818_RS08135 or WP_001094498.1 | -
L-aspartate oxidase | L-aspartate + Fumarate → proton + Iminoaspartate + Succinate | cytosol | 1.4.3.16 | - | -
quinolinate synthase | Dihydroxyacetone phosphate + Iminoaspartate → 2 Water + hydrogenphosphate + quinolinate(2-) | cytosol | 4.1.99.- | 1240779.3.4540.peg | -
Nicotinate-Nucleotide Diphosphorylase (Carboxylating) | 2 proton + 5-Phospho-alpha-D-ribose 1-diphosphate + quinolinate(2-) → Carbon dioxide + Nicotinate D-ribonucleotide + Diphosphate | cytosol | 2.4.2.19 | 1240779.3.3887.peg | -
Nicotinate-Nucleotide Adenylyltransferase | ATP + proton + Nicotinate D-ribonucleotide → Deamino-NAD+ + Diphosphate | cytosol | 2.7.7.1, 2.7.7.18 | 1240779.3.4444.peg | -
NAD synthase (nh3) | ATP + Deamino-NAD+ + Ammonium → AMP + proton + Nicotinamide adenine dinucleotide + Diphosphate | cytosol | 6.3.1.5, 6.3.5.1 | 1240779.3.629.peg | -
NAD Synthase (Glutamine-Hydrolysing) | ATP + Deamino-NAD+ + L-glutamine + Water → AMP + L-glutamate + proton + Nicotinamide adenine dinucleotide + Diphosphate | cytosol | 6.3.5.1 | WP_000970109.1 | -
Nicotinate-nucleotide dimethylbenzimidazole phosphoribosyltransferase | 5,6-Dimethylbenzimidazole + Nicotinate D-ribonucleotide → N1-(5-Phospho-alpha-D-ribosyl)-5,6-dimethylbenzimidazole + proton + Nicotinate | cytosol | 2.4.2.21 | AK818_RS04970 or WP_001193802.1 | -
NAPRTase | proton + Nicotinate + 5-Phospho-alpha-D-ribose 1-diphosphate → Nicotinate D-ribonucleotide + Diphosphate | cytosol | 2.4.2.11 | AK818_RS23915 or WP_001297200.1 | -
Nicotinate D-Ribonucleotide Phosphohydrolase | Water + Nicotinate D-ribonucleotide → Nicotinate D-ribonucleoside + hydrogenphosphate | cytosol | 3.1.3.-, 3.1.3.5 | AK818_RS21420 | -
nucleotide phosphatase | proton + Nicotinate + alpha-D-Ribose 1-phosphate ⇌ Nicotinate D-ribonucleoside + hydrogenphosphate | cytosol | 2.4.2.1 | AK818_RS18780 or (WP_000224877.1 or WP_000084573.1) | -
L-aspartate oxidase | L-aspartate + O2 → Hydrogen peroxide + proton + Iminoaspartate | cytosol | 1.4.3.16 | 1240779.3.1600.peg | -
NAD Kinase | ATP + Nicotinamide adenine dinucleotide → ADP + proton + Nicotinamide adenine dinucleotide phosphate | cytosol | 2.7.1.23 | AK818_RS08330 | -
NAD kinase (dTTP) | dTTP + Nicotinamide adenine dinucleotide → dTDP + proton + Nicotinamide adenine dinucleotide phosphate | cytosol | 2.7.1.23 | AK818_RS08330 | -
NADP phosphatase | Water + Nicotinamide adenine dinucleotide phosphate → Nicotinamide adenine dinucleotide + hydrogenphosphate | cytosol | 3.1.3.-, 3.1.3.1, 3.1.3.2 | WP_001299673.1 | -
nicotinamide-nucleotide adenylyltransferase | ATP + proton + NMN → Nicotinamide adenine dinucleotide + Diphosphate | cytosol | 2.7.7.1, 2.7.7.18 | AK818_RS18810 or AK818_RS22120 | -
NMN phosphatase | ADP + proton + NMN → ATP + N-Ribosylnicotinamide | cytosol | 3.1.3.2 | AK818_RS18810 or AK818_RS19005 | -
Purine-Nucleoside Phosphorylase | hydrogenphosphate + N-Ribosylnicotinamide ⇌ proton + Nicotinamide + alpha-D-Ribose 1-phosphate | cytosol | 2.4.2.-, 2.4.2.1 | AK818_RS18780 or (WP_000084573.1 or WP_000224877.1) | -
nicotinamidase | Water + Nicotinamide → Nicotinate + Ammonium | cytosol | 3.5.1.19 | AK818_RS03345 | -
NAD(P) transhydrogenase (B-specific) | Nicotinamide adenine dinucleotide + Nicotinamide adenine dinucleotide phosphate - reduced ⇌ Nicotinamide adenine dinucleotide - reduced + Nicotinamide adenine dinucleotide phosphate | cytosol | 1.6.1.1 | (WP_001120810.1 or AK818_RS16235) or AK818_RS02225 or (AK818_RS02220 or WP_000014036.1) | -

Genes: AK818_RS08135, WP_001094498.1, 1240779.3.1600.peg, AK818_RS08330, WP_001299673.1, 1240779.3.629.peg, WP_000970109.1, AK818_RS23915, WP_001297200.1, AK818_RS18810, AK818_RS22120, AK818_RS19005, AK818_RS03345, 1240779.3.4444.peg, AK818_RS04970, WP_001193802.1, 1240779.3.3887.peg, AK818_RS18780, WP_000224877.1, WP_000084573.1, AK818_RS21420, 1240779.3.4540.peg, WP_001120810.1, AK818_RS16235, AK818_RS02225, AK818_RS02220, WP_000014036.1

Subsystem: NAD metabolism